# Metabolic pathways - Caloenas nicobarica (Nicobar pigeon) (part 6 of 12)
KEGG pathway cnic01100
Organism: Caloenas nicobarica (Nicobar pigeon) (Eukaryotes > Animals > Birds > other Neoaves)
Genes are placed on KEGG's reference pathway by orthology. The organism may not use every step.
Only part of this genome's gene assignments is listed here.

## O-glycan biosynthesis, mucin type core (module M00056, partly present)
(5) (GalNAc)1 (GlcNAc)1 (Ser/Thr)1 <=> (GalNAc)1 (GlcNAc)2 (Ser/Thr)1. UDP-N-acetyl-D-glucosamine + G00028 <=> UDP + G00029 (R05915, EC 2.4.1.148). Catalysed by N-acetylglucosaminyltransferase 3, mucin type: GCNT3.
(6) From the product of step 1: Tn antigen <=> (GalNAc)1 (GlcNAc)1 (Ser/Thr)1. UDP-N-acetyl-D-glucosamine + Tn antigen <=> UDP + G00031 (R05910, EC 2.4.1.102). Catalysed by beta-1,3-galactosyl-O-glycosyl-glycoprotein beta-1,6-N-acetylglucosaminyltransferase: GCNT1.

## NAD biosynthesis, aspartate => quinolinate => NAD (module M00115, partly present)
(1) L-Aspartate <=> Iminoaspartate. L-Aspartate + NAD+ <=> Iminoaspartate + NADH + H+ (R07410, EC 1.4.1.21). Catalysed by aspartate dehydrogenase: ASPDH (136001236). Alternatively: L-Aspartate + NADP+ <=> Iminoaspartate + NADPH + H+ (R07407, EC 1.4.1.21). Catalysed by aspartate dehydrogenase: ASPDH.
(2) Iminoaspartate <=> Quinolinate. Reaction R04292.
(3) Quinolinate <=> Nicotinate D-ribonucleotide. Reaction R03348 (QPRT), as in step 7 of module M00912.
(4) Nicotinate D-ribonucleotide <=> Deamino-NAD+. Reaction R03005 (NMNAT3, NMNAT2, NMNAT1), as in step 8 of module M00912.
(5) Deamino-NAD+ <=> NAD+. Reaction R00257 (NADSYN1), as in step 9 of module M00912.

## Lipoic acid biosynthesis, plants and bacteria, octanoyl-ACP => dihydrolipoyl-E2/H (module M00881, partly present)
(1) Octanoyl-[acp] <=> [Lipoyl-carrier protein E2]-N6-octanoyl-L-lysine. Octanoyl-[acp] + Lipoyl-carrier protein E2 <=> [Lipoyl-carrier protein E2]-N6-octanoyl-L-lysine + Acyl-carrier protein (R12427, EC 2.3.1.181). Catalysed by lipoyltransferase 1: LIPT1.
(2) [Lipoyl-carrier protein E2]-N6-octanoyl-L-lysine <=> Enzyme N6-(dihydrolipoyl)lysine. [Lipoyl-carrier protein E2]-N6-octanoyl-L-lysine + [Fe-S] cluster scaffold protein carrying a [4Fe-4S]2+ cluster + 2 S-Adenosyl-L-methionine + 2 Reduced [2Fe-2S] ferredoxin + 8 H+ <=> Enzyme N6-(dihydrolipoyl)lysine + [Fe-S] cluster scaffold protein + 2 Hydrogen sulfide + 4 Fe2+ + 2 L-Methionine + 2 5'-Deoxyadenosine + 2 Oxidized [2Fe-2S] ferredoxin (R12423, EC 2.8.1.8). Catalysed by lipoyl synthase: LIAS.
(3) From the substrate of step 1: Octanoyl-[acp] <=> [Glycine cleavage system H]-N6-octanoyl-L-lysine. Reaction R12428 (LIPT2), as in step 1 of module M00883.
(4) [Glycine cleavage system H]-N6-octanoyl-L-lysine <=> Dihydrolipoylprotein. Reaction R12424 (LIAS), as in step 2 of module M00883.

## Betaine degradation, bacteria, betaine => pyruvate (module M00975, partly present)
(1) Betaine <=> N,N-Dimethylglycine. Reaction R13016.
(2) N,N-Dimethylglycine <=> Sarcosine. Reaction R01565 (DMGDH), as in step 2 of module M00974.
(3) Sarcosine <=> Glycine. Sarcosine + H2O + Oxygen <=> Glycine + Formaldehyde + Hydrogen peroxide (R00610, EC 1.5.3.1). Catalysed by sarcosine oxidase / L-pipecolate oxidase: PIPOX (135995864).
(4) Glycine <=> L-Serine. Reaction R00945 (SHMT1, SHMT2), as in step 1 of module M00141.
(5) L-Serine <=> Pyruvate. L-Serine <=> Pyruvate + Ammonia (R00220, EC 4.3.1.17, 4.3.1.19). Catalysed by threonine dehydratase: 135990657; L-serine/L-threonine ammonia-lyase: SDSL (135995291).

## Guanine ribonucleotide degradation, GMP => Urate (module M00959, partly present)
(1) GMP <=> Guanosine. GMP + H2O <=> Guanosine + Orthophosphate (R01227, EC 3.1.3.5). Catalysed by 5'-nucleotidase: NT5C1B, 135989141, NT5C2, NT5M, NT5C, NT5C1A, NT5DC4; 5'-nucleotidase: NT5E.
(2) Guanosine <=> Guanine. Reaction R02147.
(3) Guanine <=> Xanthine. Guanine + H2O <=> Xanthine + Ammonia (R01676, EC 3.5.4.3). Catalysed by guanine deaminase: GDA (136001593).
(4) Xanthine <=> Urate. Reaction R02103 (XDH), as in step 7 of module M00958. Alternatively: Reaction R02107 (XDH), as in step 7 of module M00958.

## Urea cycle (module M00029, partly present)
(1) Ammonia <=> Carbamoyl phosphate. 2 ATP + Ammonia + CO2 + H2O <=> 2 ADP + Orthophosphate + Carbamoyl phosphate (R00149, EC 6.3.4.16). Catalysed by carbamoyl-phosphate synthase (ammonia): CPS1 (135990221).
(2) Carbamoyl phosphate + L-Ornithine <=> L-Citrulline. Carbamoyl phosphate + L-Ornithine <=> Orthophosphate + L-Citrulline (R01398, EC 2.1.3.3). Catalysed by ornithine carbamoyltransferase: OTC (136003199).
(3) L-Citrulline + L-Aspartate <=> N-(L-Arginino)succinate. Reaction R01954.
(4) N-(L-Arginino)succinate <=> L-Arginine + Fumarate. Reaction R01086.
(5) L-Arginine <=> L-Ornithine + Urea. Reaction R00551 (ARG2), as in step 1 of module M00134.

## Methionine degradation (module M00035, partly present)
(1) L-Methionine <=> S-Adenosyl-L-methionine. Reaction R00177 (MAT1A, MAT2B, MAT2A), as in step 1 of module M00034.
(2) S-Adenosyl-L-methionine <=> S-Adenosyl-L-homocysteine. S-Adenosyl-L-methionine + DNA cytosine <=> S-Adenosyl-L-homocysteine + 5-Methylcytosine in DNA (R04858, EC 2.1.1.37). Catalysed by DNA (cytosine-5)-methyltransferase 1: DNMT1 (136000946); DNA (cytosine-5)-methyltransferase 3: DNMT3A (135987474).
(3) S-Adenosyl-L-homocysteine <=> L-Homocysteine. S-Adenosyl-L-homocysteine + H2O <=> Adenosine + L-Homocysteine (R00192, EC 3.13.2.1). Catalysed by adenosylhomocysteinase: AHCYL2 (135989105), AHCY (135994654), AHCYL1 (135996925).
(4) L-Serine + L-Homocysteine <=> L-Cystathionine. Reaction R01290.

## Glycosaminoglycan biosynthesis, linkage tetrasaccharide (module M00057, partly present)
(1) [Protein]-L-serine <=> (Xyl)1 (Ser)1. UDP-D-xylose + [Protein]-L-serine <=> UDP + G00154 (R05925, EC 2.4.2.26). Catalysed by protein xylosyltransferase: XYLT1 (135994283), XYLT2 (135996061).
(2) (Xyl)1 (Ser)1 <=> (Gal)1 (Xyl)1 (Ser)1. UDP-D-galactose + G00154 <=> UDP + G00155 (R05926, EC 2.4.1.133). Catalysed by xylosylprotein 4-beta-galactosyltransferase: B4GALT7 (135993991).
(3) (Gal)1 (Xyl)1 (Ser)1 <=> (Gal)2 (Xyl)1 (Ser)1. UDP-D-galactose + G00155 <=> UDP + G00156 (R05927, EC 2.4.1.134). Catalysed by galactosylxylosylprotein 3-beta-galactosyltransferase: B3GALT6 (135997396).
(4) (Gal)2 (Xyl)1 (Ser)1 <=> (Gal)2 (GlcA)1 (Xyl)1 (Ser)1. Reaction R05928.

## Dermatan sulfate degradation (module M00076, partly present)
(1) Dermatan sulfate <=> (GalNAc)2 (GlcA)1 (LIdoA)1 (S)3. Reaction R07820.
(2) (GalNAc)2 (GlcA)1 (LIdoA)1 (S)3 <=> (GalNAc)2 (GlcA)1 (LIdoA)1 (S)2. G13041 + H2O <=> G13042 + Sulfate (R07821, EC 3.1.6.13). Catalysed by iduronate 2-sulfatase: IDS.
(3) (GalNAc)2 (GlcA)1 (LIdoA)1 (S)2 <=> (GalNAc)2 (GlcA)1 (S)2. G13042 + H2O <=> G12336 + L-Iduronic acid (R07822, EC 3.2.1.76). Catalysed by L-iduronidase: IDUA.
(4) (GalNAc)2 (GlcA)1 (S)2 <=> (GalNAc)2 (GlcA)1 (S)1. G12336 + H2O <=> G13043 + Sulfate (R07823, EC 3.1.6.12). Catalysed by arylsulfatase B: ARSB (136001809).
(5) (GalNAc)2 (GlcA)1 (S)1 <=> DWA-2. Reaction R07824.

## C21-Steroid hormone biosynthesis, progesterone => corticosterone/aldosterone (module M00108, partly present)
(1) Progesterone <=> 11-Deoxycorticosterone. Progesterone + [Reduced NADPH---hemoprotein reductase] + Oxygen <=> 11-Deoxycorticosterone + [Oxidized NADPH---hemoprotein reductase] + H2O (R02213, EC 1.14.14.16). Catalysed by steroid 21-monooxygenase: 136000771.
(2) 11-Deoxycorticosterone <=> Corticosterone. 11-Deoxycorticosterone + 2 Reduced ferredoxin + Oxygen + 2 H+ <=> Corticosterone + 2 Oxidized ferredoxin + H2O (R03851, EC 1.14.15.4). Catalysed by steroid 11beta-monooxygenase: 135985062.
(3) Corticosterone <=> 18-Hydroxycorticosterone. Reaction R03262.
(4) 18-Hydroxycorticosterone <=> Aldosterone. Reaction R03263.

## Conjugated bile acid biosynthesis, cholate => taurocholate/glycocholate (module M00106, partly present)
(1) Cholic acid <=> Choloyl-CoA. Reaction R02794.
(2) Choloyl-CoA <=> Taurocholate. Choloyl-CoA + Taurine <=> CoA + Taurocholate (R03720, EC 2.3.1.65). Catalysed by bile acid-CoA:amino acid N-acyltransferase: 135989415.
(3) From the product of step 1: Choloyl-CoA <=> Glycocholate. Choloyl-CoA + Glycine <=> CoA + Glycocholate (R03718, EC 2.3.1.65). Catalysed by bile acid-CoA:amino acid N-acyltransferase: 135989415.

## Phosphatidylethanolamine (PE) biosynthesis, PA => PS => PE (module M00093, partly present)
(1) Phosphatidate <=> CDP-diacylglycerol. CTP + Phosphatidate <=> Diphosphate + CDP-diacylglycerol (R01799, EC 2.7.7.41). Catalysed by phosphatidate cytidylyltransferase: CDS1 (135988297), CDS2 (135998406).
(2) CDP-diacylglycerol <=> Phosphatidylserine. Reaction R01800.
(3) Phosphatidylserine <=> Phosphatidylethanolamine. Phosphatidylserine <=> Phosphatidylethanolamine + CO2 (R02055, EC 4.1.1.65). Catalysed by phosphatidylserine decarboxylase: PISD (135995153).

## Further reactions
- Obtusifoliol <=> 4alpha-Methyl-5alpha-ergosta-8,14,24(28)-trien-3beta-ol. Obtusifoliol + 3 [Reduced NADPH---hemoprotein reductase] + 3 Oxygen <=> 4alpha-Methyl-5alpha-ergosta-8,14,24(28)-trien-3beta-ol + Formate + 3 [Oxidized NADPH---hemoprotein reductase] + 4 H2O (R05731, EC 1.14.14.154). Catalysed by sterol 14alpha-demethylase: 135985637.
- 4alpha-Methylfecosterol <=> 24-Methylenelophenol (R07484, EC 5.3.3.5). Catalysed by cholestenol Delta-isomerase: EBP.
- Delta7-Avenasterol <=> 5-Dehydroavenasterol. Delta7-Avenasterol + 2 Ferrocytochrome b5 + Oxygen + 2 H+ <=> 5-Dehydroavenasterol + 2 Ferricytochrome b5 + 2 H2O (R07486, EC 1.14.19.20). Catalysed by Delta7-sterol 5-desaturase: SC5D.
- 5-Dehydroavenasterol <=> Isofucosterol (R07487, EC 1.3.1.21). Catalysed by 7-dehydrocholesterol reductase: DHCR7.
- Isofucosterol <=> beta-Sitosterol. Isofucosterol + NADPH + H+ <=> beta-Sitosterol + NADP+ (R07488, EC 1.3.1.-). Catalysed by Delta24-sterol reductase: DHCR24.
- Episterol <=> 5-Dehydroepisterol. Episterol + 2 Ferrocytochrome b5 + Oxygen + 2 H+ <=> 5-Dehydroepisterol + 2 Ferricytochrome b5 + 2 H2O (R07491, EC 1.14.19.20). Catalysed by Delta7-sterol 5-desaturase: SC5D.
- 5-Dehydroepisterol <=> 24-Methylenecholesterol (R07492, EC 1.3.1.21). Catalysed by 7-dehydrocholesterol reductase: DHCR7.
- 24-Methylenecholesterol <=> Campesterol. 24-Methylenecholesterol + NADPH + H+ <=> Campesterol + NADP+ (R07493, EC 1.3.1.-). Catalysed by Delta24-sterol reductase: DHCR24.
- (3S)-Citramalyl-CoA <=> Acetyl-CoA + Pyruvate (R00237, EC 4.1.3.25). Catalysed by (S)-citramalyl-CoA lyase: CLYBL (135989588).
- OPC8-CoA <=> trans-2-Enoyl-OPC8-CoA. OPC8-CoA + FAD <=> trans-2-Enoyl-OPC8-CoA + FADH2 (R07888, EC 1.3.3.6). Catalysed by acyl-CoA oxidase: ACOX3, ACOX1.
- 3-Oxo-OPC8-CoA <=> OPC6-CoA. OPC6-CoA + Acetyl-CoA <=> CoA + 3-Oxo-OPC8-CoA (R07891, EC 2.3.1.16). Catalysed by acetyl-CoA acyltransferase 1: ACAA1.
- OPC6-CoA <=> trans-2-Enoyl-OPC6-CoA. OPC6-CoA + FAD <=> trans-2-Enoyl-OPC6-CoA + FADH2 (R07892, EC 1.3.3.6). Catalysed by acyl-CoA oxidase: ACOX3, ACOX1.
- 3-Oxo-OPC6-CoA <=> OPC4-CoA. OPC4-CoA + Acetyl-CoA <=> CoA + 3-Oxo-OPC6-CoA (R07895, EC 2.3.1.16). Catalysed by acetyl-CoA acyltransferase 1: ACAA1.
- OPC4-CoA <=> trans-2-Enoyl-OPC4-CoA. OPC4-CoA + FAD <=> trans-2-Enoyl-OPC4-CoA + FADH2 (R07896, EC 1.3.3.6). Catalysed by acyl-CoA oxidase: ACOX3, ACOX1.
- 3-Oxo-OPC4-CoA <=> (+)-7-Isojasmonic acid CoA. (+)-7-Isojasmonic acid CoA + Acetyl-CoA <=> CoA + 3-Oxo-OPC4-CoA (R07899, EC 2.3.1.16). Catalysed by acetyl-CoA acyltransferase 1: ACAA1.
- Pyruvate <=> Oxaloacetate. ATP + Pyruvate + HCO3- <=> ADP + Orthophosphate + Oxaloacetate (R00344, EC 6.4.1.1). Catalysed by pyruvate carboxylase: PC (136002899).
- Citrate <=> Acetyl-CoA. ATP + Citrate + CoA <=> ADP + Orthophosphate + Acetyl-CoA + Oxaloacetate (R00352, EC 2.3.3.8). Catalysed by ATP citrate (pro-S)-lyase: ACLY (135998265).
- (2S)-Ethylmalonyl-CoA <=> (2R)-Ethylmalonyl-CoA (R09979, EC 5.1.99.1). Catalysed by methylmalonyl-CoA/ethylmalonyl-CoA epimerase: MCEE.
- 2-Oxoglutarate <=> L-Glutamate. L-Glutamate + NADP+ + H2O <=> 2-Oxoglutarate + Ammonia + NADPH + H+ (R00248, EC 1.4.1.3). Catalysed by glutamate dehydrogenase (NAD(P)+): GLUD1 (135990729), 135993863.
- D-Erythrose 4-phosphate + Glycerone phosphate <=> Sedoheptulose 1,7-bisphosphate. Sedoheptulose 1,7-bisphosphate <=> Glycerone phosphate + D-Erythrose 4-phosphate (R01829, EC 4.1.2.13). Catalysed by fructose-bisphosphate aldolase, class I: ALDOC, ALDOA, ALDOB.
- Dihydropteroate <=> Dihydrofolate. ATP + Dihydropteroate + L-Glutamate <=> ADP + Orthophosphate + Dihydrofolate (R02237, EC 6.3.2.17). Catalysed by folylpolyglutamate synthase: FPGS (135996462).
- Dihydrofolate <=> Tetrahydrofolate. Tetrahydrofolate + NAD+ <=> Dihydrofolate + NADH + H+ (R00936, EC 1.5.1.3). Catalysed by dihydrofolate reductase: DHFR (136002201).
- Dihydrofolate <=> Tetrahydrofolate. Tetrahydrofolate + NADP+ <=> Dihydrofolate + NADPH + H+ (R00939, EC 1.5.1.3). Catalysed by dihydrofolate reductase: DHFR.
- 3-Methyl-2-oxobutanoic acid <=> L-Valine. L-Valine + 2-Oxoglutarate <=> 3-Methyl-2-oxobutanoic acid + L-Glutamate (R01214, EC 2.6.1.42). Catalysed by branched-chain amino acid aminotransferase: BCAT1.
- (S)-3-Methyl-2-oxopentanoic acid <=> L-Isoleucine. L-Isoleucine + 2-Oxoglutarate <=> (S)-3-Methyl-2-oxopentanoic acid + L-Glutamate (R02199, EC 2.6.1.42). Catalysed by branched-chain amino acid aminotransferase: BCAT1.
- D-Glycerate <=> 2-Phospho-D-glycerate. D-Glycerate + ATP <=> 2-Phospho-D-glycerate + ADP (R08572, EC 2.7.1.165). Catalysed by glycerate 2-kinase: GLYCTK (135992989).
- L-Glutamate <=> L-Glutamyl-tRNA(Glu). tRNA(Glu) + L-Glutamate + ATP <=> L-Glutamyl-tRNA(Glu) + Diphosphate + AMP (R05578, EC 6.1.1.17). Catalysed by glutamyl-tRNA synthetase: EARS2 (135994401); bifunctional glutamyl/prolyl-tRNA synthetase: EPRS1 (135986804).
- Malonyl-[acp] methyl ester <=> 3-Ketoglutaryl-[acp] methyl ester. Malonyl-[acp] methyl ester + Malonyl-[acyl-carrier protein] <=> 3-Ketoglutaryl-[acp] methyl ester + CO2 + Acyl-carrier protein (R10115, EC 2.3.1.179). Catalysed by 3-oxoacyl-[acyl-carrier-protein] synthase II: OXSM.
- Glutaryl-[acp] methyl ester <=> 3-Ketopimeloyl-[acp] methyl ester. Glutaryl-[acp] methyl ester + Malonyl-[acyl-carrier protein] <=> 3-Ketopimeloyl-[acp] methyl ester + CO2 + Acyl-carrier protein (R10119, EC 2.3.1.179). Catalysed by 3-oxoacyl-[acyl-carrier-protein] synthase II: OXSM.
- alpha-D-Sedoheptulopyranose 7-phosphate <=> 2-epi-5-epi-Valiolone. alpha-D-Sedoheptulopyranose 7-phosphate <=> 2-epi-5-epi-Valiolone + Orthophosphate (R10937, EC 4.2.3.152). Catalysed by 2-epi-5-epi-valiolone synthase: 135992879.
- Dodecanoyl-[acyl-carrier protein] <=> Dodecanoic acid. Dodecanoyl-[acyl-carrier protein] + H2O <=> Acyl-carrier protein + Dodecanoic acid (R04014, EC 3.1.2.21). Catalysed by medium-chain acyl-[acyl-carrier-protein] hydrolase: OLAH (135985605).
- Uridine <=> alpha-D-Ribose 1-phosphate. Uridine + Orthophosphate <=> Uracil + alpha-D-Ribose 1-phosphate (R01876, EC 2.4.2.3). Catalysed by uridine phosphorylase: UPP1 (135985765).
- Riboflavin <=> FMN. ATP + Riboflavin <=> ADP + FMN (R00549, EC 2.7.1.26). Catalysed by riboflavin kinase: 136001966.
- FMN <=> FAD. ATP + FMN <=> Diphosphate + FAD (R00161, EC 2.7.7.2). Catalysed by FAD synthetase: FLAD1 (136000015).
- L-Cystathionine <=> L-Homocysteine. L-Cystathionine + H2O <=> L-Homocysteine + Ammonia + Pyruvate (R01286, EC 4.4.1.13). Catalysed by kynurenine---oxoglutarate transaminase / cysteine-S-conjugate beta-lyase / glutamine---phenylpyruvate transaminase: KYAT3 (136001449).
- L-Homocysteine <=> L-Methionine. 5-Methyltetrahydrofolate + L-Homocysteine <=> Tetrahydrofolate + L-Methionine (R00946, EC 2.1.1.13). Catalysed by 5-methyltetrahydrofolate--homocysteine methyltransferase: MTR (135987403).
- Cob(II)yrinate a,c diamide <=> Adenosyl cobyrinate a,c diamide. 2 ATP + 2 Cob(II)yrinate a,c diamide + [Reduced NADPH---hemoprotein reductase] <=> 2 Triphosphate + 2 Adenosyl cobyrinate a,c diamide + [Oxidized NADPH---hemoprotein reductase] (R12184, EC 2.5.1.17). Catalysed by cob(I)alamin adenosyltransferase: MMAB (135995256).
- 5-Carboxy-2-pentenoyl-CoA <=> (3S)-3-Hydroxyadipyl-CoA. 5-Carboxy-2-pentenoyl-CoA + H2O <=> (3S)-3-Hydroxyadipyl-CoA (R06942, EC 4.2.1.17). Catalysed by enoyl-CoA hydratase: ECHS1; enoyl-CoA hydratase / 3-hydroxyacyl-CoA dehydrogenase / 3,2-trans-enoyl-CoA isomerase: EHHADH; enoyl-CoA hydratase / long-chain 3-hydroxyacyl-CoA dehydrogenase: HADHA.
- (3S)-3-Hydroxyadipyl-CoA <=> 3-Oxoadipyl-CoA. (3S)-3-Hydroxyadipyl-CoA + NAD+ <=> 3-Oxoadipyl-CoA + NADH + H+ (R06941, EC 1.1.1.35). Catalysed by 3-hydroxyacyl-CoA dehydrogenase: HADH; enoyl-CoA hydratase / 3-hydroxyacyl-CoA dehydrogenase / 3,2-trans-enoyl-CoA isomerase: EHHADH.
- D-Fructose 6-phosphate <=> D-Mannose 6-phosphate. D-Mannose 6-phosphate <=> D-Fructose 6-phosphate (R00772, EC 5.3.1.8). Catalysed by mannose-6-phosphate isomerase: MPI (135992407).
- Oxaloacetate <=> L-Aspartate. L-Aspartate + 2-Oxoglutarate <=> Oxaloacetate + L-Glutamate (R00355, EC 2.6.1.1). Catalysed by aspartate aminotransferase, cytoplasmic: GOT1; aspartate aminotransferase, mitochondrial: GOT2.
- Pyruvate <=> L-Alanine. L-Alanine + 2-Oxoglutarate <=> Pyruvate + L-Glutamate (R00258, EC 2.6.1.2). Catalysed by alanine transaminase: GPT (135985216), GPT2 (135991958).
- (R)-4'-Phosphopantothenoyl-L-cysteine <=> Pantetheine 4'-phosphate. (R)-4'-Phosphopantothenoyl-L-cysteine <=> Pantetheine 4'-phosphate + CO2 (R03269, EC 4.1.1.36). Catalysed by phosphopantothenoylcysteine decarboxylase: PPCDC (135992537).
- Pantetheine 4'-phosphate <=> Dephospho-CoA. ATP + Pantetheine 4'-phosphate <=> Diphosphate + Dephospho-CoA (R03035, EC 2.7.7.3). Catalysed by phosphopantetheine adenylyltransferase / dephospho-CoA kinase: COASY (135998053).
- 7,8-Dihydroneopterin 3'-triphosphate <=> 6-Carboxy-5,6,7,8-tetrahydropterin. 7,8-Dihydroneopterin 3'-triphosphate + H2O <=> 6-Carboxy-5,6,7,8-tetrahydropterin + Acetaldehyde + Triphosphate (R09959, EC 4.1.2.50). Catalysed by 6-pyruvoyltetrahydropterin/6-carboxytetrahydropterin synthase: PTS.
- Acetate <=> Acetyl-CoA. ATP + Acetate + CoA <=> AMP + Diphosphate + Acetyl-CoA (R00235, EC 6.2.1.1). Catalysed by acetyl-CoA synthetase: ACSS1 (135986724), 135989901, ACSS2 (135994646).
- 2-Oxo-3-hydroxy-4-phosphobutanoate <=> O-Phospho-4-hydroxy-L-threonine. O-Phospho-4-hydroxy-L-threonine + 2-Oxoglutarate <=> 2-Oxo-3-hydroxy-4-phosphobutanoate + L-Glutamate (R05085, EC 2.6.1.52). Catalysed by phosphoserine aminotransferase: PSAT1.
- Pyridoxine phosphate <=> Pyridoxal phosphate. Pyridoxine phosphate + Oxygen <=> Hydrogen peroxide + Pyridoxal phosphate (R00278, EC 1.4.3.5). Catalysed by pyridoxamine 5'-phosphate oxidase: PNPO (135997953).
- Thiamine <=> Thiamin diphosphate. ATP + Thiamine <=> AMP + Thiamin diphosphate (R00619, EC 2.7.6.2). Catalysed by thiamine pyrophosphokinase: TPK1 (135985511).
- Urate <=> 5-Hydroxyisourate. Urate + Oxygen + H2O <=> 5-Hydroxyisourate + Hydrogen peroxide (R02106, EC 1.7.3.3). Catalysed by urate oxidase: 136002144.
- 5-Hydroxyisourate <=> 5-Hydroxy-2-oxo-4-ureido-2,5-dihydro-1H-imidazole-5-carboxylate. 5-Hydroxyisourate + H2O <=> 5-Hydroxy-2-oxo-4-ureido-2,5-dihydro-1H-imidazole-5-carboxylate (R06601, EC 3.5.2.17). Catalysed by 5-hydroxyisourate hydrolase: 135992210.
- L-Threonine <=> 2-Oxobutanoate. L-Threonine <=> 2-Oxobutanoate + Ammonia (R00996, EC 4.3.1.19). Catalysed by threonine dehydratase: 135990657; L-serine/L-threonine ammonia-lyase: SDSL.
- L-Cystathionine <=> L-Cysteine. L-Cystathionine + H2O <=> L-Cysteine + Ammonia + 2-Oxobutanoate (R01001, EC 4.4.1.1). Catalysed by cystathionine gamma-lyase: CTH (136001747).
- Ammonia <=> L-Glutamine. ATP + L-Glutamate + Ammonia <=> ADP + Orthophosphate + L-Glutamine (R00253, EC 6.3.1.2). Catalysed by glutamine synthetase: 135996560, GLUL (135996887).
- (2R)-3-Sulfolactate <=> 3-Sulfopyruvate. (2R)-3-Sulfolactate + NAD+ <=> 3-Sulfopyruvate + NADH + H+ (R07136, EC 1.1.1.37). Catalysed by malate dehydrogenase: MDH1; malate dehydrogenase: MDH2.
- N-Acetylornithine <=> L-Ornithine. N-Acetylornithine + H2O <=> Acetate + L-Ornithine (R00669, EC 3.5.1.14). Catalysed by aminoacylase: ACY1 (135993102).
- L-Aspartate <=> beta-Alanine. L-Aspartate <=> beta-Alanine + CO2 (R00489, EC 4.1.1.15). Catalysed by glutamate decarboxylase: GAD2, GAD1.
- Pantothenate <=> D-4'-Phosphopantothenate. ATP + Pantothenate <=> ADP + D-4'-Phosphopantothenate (R03018, EC 2.7.1.33). Catalysed by type II pantothenate kinase: PANK2 (135987877), PANK1 (135990920), PANK3 (135993902).
- Dephospho-CoA <=> CoA. ATP + Dephospho-CoA <=> ADP + CoA (R00130, EC 2.7.1.24). Catalysed by phosphopantetheine adenylyltransferase / dephospho-CoA kinase: COASY.
- Acetoacetate <=> (R)-3-Hydroxybutanoate. (R)-3-Hydroxybutanoate + NAD+ <=> Acetoacetate + NADH + H+ (R01361, EC 1.1.1.30). Catalysed by 3-hydroxybutyrate dehydrogenase: BDH1 (135991460), 135991461.
- 3-Aminopropanal <=> beta-Alanine. 3-Aminopropanal + NAD+ + H2O <=> beta-Alanine + NADH + H+ (R00904, EC 1.2.1.3, 1.2.1.5). Catalysed by aldehyde dehydrogenase (NAD(P)+): ALDH3B1 (135989270); aldehyde dehydrogenase family 9 member A1: ALDH9A1 (135996765); aldehyde dehydrogenase family 7 member A1: ALDH7A1.
- dTDP-glucose <=> dTDP-4-oxo-6-deoxy-D-glucose. dTDP-glucose <=> dTDP-4-oxo-6-deoxy-D-glucose + H2O (R06513, EC 4.2.1.46). Catalysed by dTDP-glucose 4,6-dehydratase: TGDS (136003181).
- N-Acetyl-alpha-D-galactosamine 1-phosphate <=> UDP-N-acetyl-D-galactosamine. UTP + N-Acetyl-alpha-D-galactosamine 1-phosphate <=> Diphosphate + UDP-N-acetyl-D-galactosamine (R10183, EC 2.7.7.83). Catalysed by UDP-N-acetylglucosamine/UDP-N-acetylgalactosamine diphosphorylase: UAP1L1, UAP1.
- Glycerone <=> Glycerone phosphate. ATP + Glycerone <=> ADP + Glycerone phosphate (R01011, EC 2.7.1.29). Catalysed by triose/dihydroxyacetone kinase / FAD-AMP lyase (cyclizing): TKFC (135989409).
- L-Arginine <=> Agmatine. L-Arginine <=> Agmatine + CO2 (R00566, EC 4.1.1.19). Catalysed by arginine decarboxylase: AZIN2 (135997711).
- N4-Acetylaminobutanal <=> 4-Acetamidobutanoate. N4-Acetylaminobutanal + NAD+ + H2O <=> 4-Acetamidobutanoate + NADH + H+ (R05050, EC 1.2.1.3). Catalysed by aldehyde dehydrogenase family 9 member A1: ALDH9A1; aldehyde dehydrogenase family 7 member A1: ALDH7A1.
- (S)-Malate <=> Pyruvate + CO2. (S)-Malate + NADP+ <=> Pyruvate + CO2 + NADPH + H+ (R00216, EC 1.1.1.40). Catalysed by malate dehydrogenase (oxaloacetate-decarboxylating)(NADP+): ME1 (135986689), ME3 (135991512).
- Sulfate <=> Adenylyl sulfate. ATP + Sulfate <=> Diphosphate + Adenylyl sulfate (R00529, EC 2.7.7.4). Catalysed by 3'-phosphoadenosine 5'-phosphosulfate synthase: PAPSS1 (135988020), PAPSS2 (135990791).
- Adenylyl sulfate <=> 3'-Phosphoadenylyl sulfate. ATP + Adenylyl sulfate <=> ADP + 3'-Phosphoadenylyl sulfate (R00509, EC 2.7.1.25). Catalysed by 3'-phosphoadenosine 5'-phosphosulfate synthase: PAPSS1, PAPSS2.
- Phenylpyruvate <=> L-Phenylalanine. L-Phenylalanine + 2-Oxoglutarate <=> Phenylpyruvate + L-Glutamate (R00694, EC 2.6.1.1, 2.6.1.5). Catalysed by tyrosine aminotransferase: TAT; aspartate aminotransferase, cytoplasmic: GOT1; aspartate aminotransferase, mitochondrial: GOT2.
- alpha-D-Glucose 6-phosphate <=> D-Glucose 1-phosphate. D-Glucose 1-phosphate <=> alpha-D-Glucose 6-phosphate (R00959, EC 5.4.2.2). Catalysed by phosphoglucomutase: PGM1; phosphoglucomutase / phosphopentomutase: PGM2 (135988209).
- L-Glutamate 5-semialdehyde <=> L-Glutamate. L-Glutamate 5-semialdehyde + NADP+ + H2O <=> L-Glutamate + NADPH + H+ (R13148, EC 1.2.1.88). Catalysed by 1-pyrroline-5-carboxylate dehydrogenase: ALDH4A1 (135997369).
- D-Mannose 6-phosphate <=> 3-Deoxy-D-glycero-D-galacto-non-2-ulopyranosonate 9-phosphate. Phosphoenolpyruvate + D-Mannose 6-phosphate + H2O <=> 3-Deoxy-D-glycero-D-galacto-non-2-ulopyranosonate 9-phosphate + Orthophosphate (R11439, EC 2.5.1.132). Catalysed by sialic acid synthase: NANS.
- 3-Deoxy-D-glycero-D-galacto-non-2-ulopyranosonate <=> CMP-3-deoxy-D-glycero-D-galacto-non-2-ulopyranosonate. CTP + 3-Deoxy-D-glycero-D-galacto-non-2-ulopyranosonate <=> Diphosphate + CMP-3-deoxy-D-glycero-D-galacto-non-2-ulopyranosonate (R11441, EC 2.7.7.92). Catalysed by N-acylneuraminate/3-deoxy-D-glycero-D-galacto-nononate cytidylyltransferase: CMAS.
- UDP-glucuronate <=> UDP-D-xylose. UDP-glucuronate <=> UDP-D-xylose + CO2 (R01384, EC 4.1.1.35). Catalysed by UDP-glucuronate decarboxylase: UXS1 (135988360).
- myo-Inositol <=> D-Glucuronate. myo-Inositol + Oxygen <=> D-Glucuronate + H2O (R01184, EC 1.13.99.1). Catalysed by inositol oxygenase: MIOX (136001804).
- N-Acetyl-D-glucosamine <=> N-Acetyl-D-glucosamine 6-phosphate. ATP + N-Acetyl-D-glucosamine <=> ADP + N-Acetyl-D-glucosamine 6-phosphate (R01201, EC 2.7.1.59). Catalysed by N-acetylglucosamine kinase: NAGK (135988352).
- Lc3Cer <=> Paragloboside. UDP-D-galactose + Lc3Cer <=> UDP + Paragloboside (R05977, EC 2.4.1.275, 2.4.1.-). Catalysed by beta-1,4-galactosyltransferase 1: B4GALT1; beta-1,4-galactosyltransferase 2: B4GALT2; beta-1,4-galactosyltransferase 3: 135994079, B4GALT3; beta-1,4-galactosyltransferase 4: B4GALT4 (135994069).
- L-Fucose 1-phosphate <=> GDP-L-fucose. GTP + L-Fucose 1-phosphate <=> Diphosphate + GDP-L-fucose (R01951, EC 2.7.7.30). Catalysed by fucose-1-phosphate guanylyltransferase: FPGT (136001512).
- Hexadecanoic acid <=> Palmitoyl-CoA. ATP + Hexadecanoic acid + CoA <=> AMP + Palmitoyl-CoA + Diphosphate (R01280, EC 6.2.1.3). Catalysed by long-chain-fatty-acid---CoA ligase: ACSL1 (135988687), ACSL5 (135990660), ACSL3 (135991636), ACSL4 (135993307), ACSL6 (135993775); long-chain-fatty-acid---CoA ligase: ACSBG1 (135992733), ACSBG2 (135999065).
- Ubiquinone + NADH + H+ => Ubiquinol + NAD+. Ubiquinone + NADH + H+ + 4 H+ <=> Ubiquinol + NAD+ + 4 H+ (R11945, EC 7.1.1.2). Catalysed by NADH dehydrogenase (ubiquinone) Fe-S protein 1: NDUFS1 (135989987); NADH dehydrogenase (ubiquinone) Fe-S protein 2: NDUFS2 (136000190); NADH dehydrogenase (ubiquinone) Fe-S protein 3: NDUFS3 (135989106); NADH dehydrogenase (ubiquinone) Fe-S protein 7: NDUFS7 (135999098); NADH dehydrogenase (ubiquinone) Fe-S protein 8: NDUFS8 (135989455); NADH dehydrogenase (ubiquinone) flavoprotein 1: NDUFV1 (135989535); NADH dehydrogenase (ubiquinone) flavoprotein 2: NDUFV2 (135985652).
- Ubiquinone + Succinate <=> Ubiquinol + Fumarate (R13223, EC 1.3.5.1). Catalysed by succinate dehydrogenase (ubiquinone) flavoprotein subunit: SDHA; succinate dehydrogenase (ubiquinone) iron-sulfur subunit: SDHB.
- D-Ribose 5-phosphate <=> 5-Phospho-alpha-D-ribose 1-diphosphate. ATP + D-Ribose 5-phosphate <=> AMP + 5-Phospho-alpha-D-ribose 1-diphosphate (R01049, EC 2.7.6.1). Catalysed by ribose-phosphate pyrophosphokinase: PRPS2 (135991351), 135992903, PRPS1 (135993371).
- (Glc)3 (GlcNAc)2 (Man)9 (PP-Dol)1 + Protein asparagine <=> Dolichyl diphosphate + (Glc)3 (GlcNAc)2 (Man)9 (Asn)1. Protein asparagine + G00008 <=> Dolichyl diphosphate + G00009 (R05976, EC 2.4.99.18). Catalysed by dolichyl-diphosphooligosaccharide---protein glycosyltransferase subunit 4: OST4 (135987147); dolichyl-diphosphooligosaccharide---protein glycosyltransferase: STT3B (135985656), STT3A (135998770); dolichyl-diphosphooligosaccharide---protein glycosyltransferase subunit 1 (ribophorin I): RPN1 (135993201); dolichyl-diphosphooligosaccharide---protein glycosyltransferase subunit 2 (ribophorin II): RPN2 (135994923); dolichyl-diphosphooligosaccharide---protein glycosyltransferase subunit DAD1/OST2: DAD1 (135998082); dolichyl-diphosphooligosaccharide---protein glycosyltransferase subunit DDOST/WBP1: DDOST (135997345).
- ADP + Orthophosphate <=> ATP + H2O. ATP + H2O <=> ADP + Orthophosphate (R00086, EC 3.6.1.15, 3.6.1.5, 3.6.1.-). Catalysed by adenosinetriphosphatase: ENTPD2 (135996432); apyrase: ENTPD3 (135985738), ENTPD1 (135990759), 135996400, ENTPD8 (135996401), 135996532; nucleoside-triphosphatase: NTPCR (135986716).
- Malonyl-[acyl-carrier protein] + Hexadecanoyl-[acp] <=> 3-Oxostearoyl-[acp]. Hexadecanoyl-[acp] + Malonyl-[acyl-carrier protein] <=> 3-Oxostearoyl-[acp] + Acyl-carrier protein + CO2 (R07762, EC 2.3.1.179, 2.3.1.199). Catalysed by 3-oxoacyl-[acyl-carrier-protein] synthase II: OXSM; elongation of very long chain fatty acids protein 6: ELOVL6 (135987907).
- Octanoyl-[acp] <=> Octanoic acid. Octanoyl-[acp] + H2O <=> Acyl-carrier protein + Octanoic acid (R08157, EC 3.1.2.21). Catalysed by medium-chain acyl-[acyl-carrier-protein] hydrolase: OLAH.
- Decanoyl-[acp] <=> Decanoic acid. Decanoyl-[acp] + H2O <=> Acyl-carrier protein + Decanoic acid (R08158, EC 3.1.2.21). Catalysed by medium-chain acyl-[acyl-carrier-protein] hydrolase: OLAH.
- Tetradecanoyl-[acp] <=> Tetradecanoic acid. Tetradecanoyl-[acp] + H2O <=> Acyl-carrier protein + Tetradecanoic acid (R08159, EC 3.1.2.14). Catalysed by fatty acid synthase, animal type: FASN.
- Hexadecanoyl-[acp] <=> Hexadecanoic acid. Hexadecanoyl-[acp] + H2O <=> Acyl-carrier protein + Hexadecanoic acid (R01706, EC 2.3.1.85). Catalysed by fatty acid synthase, animal type: FASN.
- Hexadecanoic acid <=> Palmitoyl-CoA. Palmitoyl-CoA + H2O <=> CoA + Hexadecanoic acid (R01274, EC 3.1.2.2, 3.1.2.22). Catalysed by acyl-coenzyme A thioesterase 1/2/4: 135989227, 135989336, 135989540; palmitoyl-protein thioesterase: PPT1 (135997666), PPT2 (136000830); acyl-coenzyme A thioesterase 7: ACOT7 (135997368).
- Palmitoyl-CoA + Retinol <=> CoA + Retinyl palmitate (R02367, EC 2.3.1.76). Catalysed by diacylglycerol O-acyltransferase 1: DGAT1.
- Links Retinyl palmitate and Hexadecanoic acid + Retinol. Retinyl palmitate + H2O <=> Retinol + Hexadecanoic acid (R02368, EC 3.1.1.-). Catalysed by patatin-like phospholipase domain-containing protein 4: PNPLA4 (136003019).
- Retinol <=> Retinal. Retinol + NAD+ <=> Retinal + NADH + H+ (R02124, EC 1.1.1.1, 1.1.1.105). Catalysed by S-(hydroxymethyl)glutathione dehydrogenase / alcohol dehydrogenase: 135988123; retinol dehydrogenase 16: 136000544; alcohol dehydrogenase 1/7: 135987898, 135987917; all-trans-retinol dehydrogenase (NAD+): SDR16C5 (135985418); dehydrogenase/reductase SDR family member 7C: DHRS7C (135996100).
- Retinal <=> beta-Carotene. beta-Carotene + Oxygen <=> 2 Retinal (R00032, EC 1.13.11.63). Catalysed by beta-carotene 15,15'-dioxygenase: BCO1 (135992228).
- Retinal <=> Retinoate. Retinal + NAD+ + H2O <=> Retinoate + NADH + H+ (R02123, EC 1.2.1.36). Catalysed by retinal dehydrogenase: ALDH1A3 (135992342), ALDH1A2 (135992646), ALDH1A1 (136001858).
- Retinoate <=> all-trans-4-Hydroxyretinoic acid. Retinoate + [Reduced NADPH---hemoprotein reductase] + Oxygen <=> all-trans-4-Hydroxyretinoic acid + [Oxidized NADPH---hemoprotein reductase] + H2O (R08392, EC 1.14.14.-). Catalysed by cytochrome P450 family 2 subfamily W1: 135994171; cytochrome P450 family 26 subfamily A: 135990955; cytochrome P450 family 26 subfamily B: 135988310; cytochrome P450 family 26 subfamily C: 135990817.
- Retinal <=> Retinoate. Retinal + Oxygen + H2O <=> Retinoate + Hydrogen peroxide (R02125, EC 1.2.3.1). Catalysed by aldehyde oxidase: AOX1 (135990059).
